AGORA2 Lachnobacterium bovis DSM 14045: Ubiquinone and other terpenoid-quinone biosynthesis
Organism: Lachnobacterium bovis DSM 14045
9 reactions.
Reactions are grouped by the subsystem they have in other AGORA2 strains.

1. 2-octaprenyl-6-methoxyphenol hydroxylase (anaerobic), EC 1.14.13.-
   2-Octaprenyl-6-methoxyphenol + 2 ATP + 3 Water + Nicotinamide adenine dinucleotide -> 2-Octaprenyl-6-methoxy-1,4-benzoquinol + 2 ADP + 3 proton + Nicotinamide adenine dinucleotide - reduced + 2 hydrogenphosphate  (cytoplasm)

2. 2-Octaprenyl-6-methoxy-benzoquinol methylase, EC 2.1.1.201
   2-Octaprenyl-6-methoxy-1,4-benzoquinol + S-Adenosyl-L-methionine -> 2-Octaprenyl-3-methyl-6-methoxy- 1,4-benzoquinol + S-Adenosyl-L-homocysteine + proton  (cytoplasm)

3. 2-Octaprenyl-3-methyl-6-methoxy-1,4-benzoquinol hydroxylase (anaerobic), EC 1.14.13.-
   2-Octaprenyl-3-methyl-6-methoxy- 1,4-benzoquinol + 2 ATP + 3 Water + Nicotinamide adenine dinucleotide -> 2-Octaprenyl-3-methyl-5-hydroxy-6-methoxy-1,4-benzoquinol + 2 ADP + 3 proton + Nicotinamide adenine dinucleotide - reduced + 2 hydrogenphosphate  (cytoplasm)

4. 3-Dimethylubiquinonol 3-methyltransferase, EC 2.1.1.64
   2-Octaprenyl-3-methyl-5-hydroxy-6-methoxy-1,4-benzoquinol + S-Adenosyl-L-methionine -> S-Adenosyl-L-homocysteine + proton + Ubiquinol-8  (cytoplasm)

5. S-adenosylmethione:2-demthylmenaquinone methyltransferase (menaquinone 7), reversed, EC 2.1.1.163
   S-Adenosyl-L-homocysteine + proton + Menaquinone 7 -> 2-Demethylmenaquinone 7 + S-Adenosyl-L-methionine  (cytoplasm)

6. 1,4-dihydroxy-2-naphthoate polyprenyltransferase, EC 2.5.1.74
   2-Demethylmenaquinone 7 + Carbon dioxide + Nicotinamide adenine dinucleotide - reduced + Diphosphate -> 1,4-Dihydroxy-2-naphthoate + all-trans-Heptaprenyl diphosphate + Nicotinamide adenine dinucleotide  (cytoplasm)

7. 1,4-dihydroxy-2-naphthoate octaprenyltransferase, EC 2.5.1.74
   1,4-Dihydroxy-2-naphthoate + proton + all-trans-Octaprenyl diphosphate -> 2-Demethylmenaquinol 8 + Carbon dioxide + Diphosphate  (cytoplasm)

8. S-adenosylmethione:2-demthylmenaquinole methyltransferase (menaquinone 8), EC 2.1.1.163
   2-Demethylmenaquinol 8 + S-Adenosyl-L-methionine -> S-Adenosyl-L-homocysteine + proton + Menaquinol 8  (cytoplasm)

9. 2-Octaprenylphenol hydroxylase (anaerobic)
   2-Octaprenylphenol + 2 ATP + 3 Water + Nicotinamide adenine dinucleotide -> 2-Octaprenyl-6-hydroxyphenol + 2 ADP + 3 proton + Nicotinamide adenine dinucleotide - reduced + 2 hydrogenphosphate  (cytoplasm)